One subsystem of Clostridium thermocellum DSM1313 (TrinhLab/ctherm-gem), a genome-scale metabolic model of Acetivibrio thermocellus: 19 reactions and 19 genes.

1. Phosphoenolpyruvate:D-erythrose-4-phosphate C-(1-carboxyvinyl)transferase (phosphate hydrolysing), EC 2.5.1.54
   H2O + Phosphoenolpyruvate_C3H5O6P + D-Erythrose 4-phosphate_C4H9O7P -> Orthophosphate_H3O4P + 2-Dehydro-3-deoxy-D-arabino-heptonate 7-phosphate_C7H13O10P  (cytosol)
   Genes: Clo1313_2468 or Clo1313_1340

2. 2-Dehydro-3-deoxy-D-arabino-heptonate 7-phosphate phosphate-lyase (cyclyzing), EC 4.2.3.4
   2-Dehydro-3-deoxy-D-arabino-heptonate 7-phosphate_C7H13O10P -> Orthophosphate_H3O4P + 3-Dehydroquinate_C7H10O6  (cytosol)
   Genes: Clo1313_1435

3. L-quinate:NAD+ 3-oxidoreductase;, EC 1.1.1.24, 1.1.1.282
   NADH_C21H29N7O14P2 + H+_p+1 + 3-Dehydroquinate_C7H10O6 -> NAD+_C21H27N7O14P2 + Quinate_C7H12O6  (cytosol)
   Genes: Clo1313_1366

4. Prephenate:NAD+ oxidoreductase(decarboxylating), EC 1.3.1.12
   NAD+_C21H27N7O14P2 + Prephenate_C10H10O6 -> NADH_C21H29N7O14P2 + CO2_CO2 + H+_p+1 + 3-(4-Hydroxyphenyl)pyruvate_C9H8O4  (cytosol)
   Genes: Clo1313_2469

5. shikimate:NAD+ 3-oxidoreductase, EC 1.1.1.282
   NADH_C21H29N7O14P2 + H+_p+1 + 3-Dehydroshikimate_C7H8O5 -> NAD+_C21H27N7O14P2 + Shikimate_C7H10O5  (cytosol)
   Genes: Clo1313_1366

6. L-arogenate hydro-lyase (decarboxylating; L-phenylalanine-forming), EC 4.2.1.51, 4.2.1.91
   L-Arogenate_C10H13NO5 + H+_p+1 -> H2O + CO2_CO2 + L-Phenylalanine_C9H11NO2  (cytosol)
   Genes: Clo1313_2933

7. prephenate hydro-lyase (decarboxylating; phenylpyruvate-forming), EC 4.2.1.51, 4.2.1.91
   Prephenate_C10H10O6 + H+_p+1 -> H2O + CO2_CO2 + Phenylpyruvate_C9H8O3  (cytosol)
   Genes: Clo1313_2933

8. Shikimate:NADP+ 3-oxidoreductase, EC 1.1.1.25, 1.1.1.282
   NADPH_C21H30N7O17P3 + H+_p+1 + 3-Dehydroshikimate_C7H8O5 -> NADP+_C21H28N7O17P3 + Shikimate_C7H10O5  (cytosol)
   Genes: Clo1313_1366

9. 1-(2-Carboxyphenylamino)-1-deoxy-D-ribulose-5-phosphate carboxy-lyase(cyclizing), EC 4.1.1.48
   1-(2-Carboxyphenylamino)-1-deoxy-D-ribulose 5-phosphate_C12H16NO9P + H+_p+1 -> H2O + CO2_CO2 + Indoleglycerol phosphate_C11H14NO6P  (cytosol)
   Genes: Clo1313_1347

10. (1S,2R)-1-C-(indol-3-yl)glycerol 3-phosphate D-glyceraldehyde-3-phosphate-lyase, EC 4.1.2.8, 4.2.1.20
   Indoleglycerol phosphate_C11H14NO6P -> D-Glyceraldehyde 3-phosphate_C3H7O6P + Indole_C8H7N  (cytosol)
   Genes: Clo1313_0837 or Clo1313_0836 or Clo1313_1046

11. L-serine hydro-lyase (adding indole; L-tryptophan-forming), EC 4.2.1.20
   L-Serine_C3H7NO3 + Indole_C8H7N -> H2O + L-Tryptophan_C11H12N2O2  (cytosol)
   Genes: Clo1313_0837 or Clo1313_0836 or Clo1313_1046

12. L-quinate:NADP+ 3-oxidoreductase, EC 1.1.1.282
   NADPH_C21H30N7O17P3 + H+_p+1 + 3-Dehydroquinate_C7H10O6 -> NADP+_C21H28N7O17P3 + Quinate_C7H12O6  (cytosol)
   Genes: Clo1313_1366

13. 3-Dehydroquinate hydro-lyase, EC 4.2.1.10
   3-Dehydroquinate_C7H10O6 <-> H2O + 3-Dehydroshikimate_C7H8O5  (cytosol)
   Genes: Clo1313_1371

14. Phosphoenolpyruvate:3-phosphoshikimate 5-O-(1-carboxyvinyl)-transferase, EC 2.5.1.19
   Phosphoenolpyruvate_C3H5O6P + Shikimate 3-phosphate_C7H11O8P -> Orthophosphate_H3O4P + 5-O-(1-Carboxyvinyl)-3-phosphoshikimate_C10H13O10P  (cytosol)
   Genes: Clo1313_0636 or Clo1313_2470

15. 5-O-(1-Carboxyvinyl)-3-phosphoshikimate phosphate-lyase (chorismate-forming), EC 4.2.3.5
   5-O-(1-Carboxyvinyl)-3-phosphoshikimate_C10H13O10P -> Orthophosphate_H3O4P + Chorismate_C10H10O6  (cytosol)
   Genes: Clo1313_1491

16. Chorismate pyruvate-lyase (amino-accepting), EC 4.1.3.27
   L-Glutamine_C5H10N2O3 + Chorismate_C10H10O6 -> Pyruvate_C3H4O3 + L-Glutamate_C5H9NO4 + Anthranilate_C7H7NO2 + H+_p+1  (cytosol)
   Genes: Clo1313_1345

17. N-(5-Phospho-D-ribosyl)anthranilate:pyrophosphate phosphoribosyl-transferase, EC 2.4.2.18
   Anthranilate_C7H7NO2 + 5-Phospho-alpha-D-ribose 1-diphosphate_C5H13O14P3 -> Diphosphate_H4O7P2 + N-(5-Phospho-D-ribosyl)anthranilate_C12H16NO9P  (cytosol)
   Genes: Clo1313_1346

18. N-(5-Phospho-beta-D-ribosyl)anthranilate ketol-isomerase, EC 5.3.1.24
   N-(5-Phospho-D-ribosyl)anthranilate_C12H16NO9P <-> 1-(2-Carboxyphenylamino)-1-deoxy-D-ribulose 5-phosphate_C12H16NO9P  (cytosol)
   Genes: Clo1313_1348

19. Chorismate pyruvatemutase, EC 5.4.99.5
   Chorismate_C10H10O6 -> Prephenate_C10H10O6  (cytosol)
   Genes: Clo1313_1513 or Clo1313_0871

Genes: Clo1313_0837, Clo1313_0836, Clo1313_1046, Clo1313_2933, Clo1313_1345, Clo1313_1346, Clo1313_1491, Clo1313_1513, Clo1313_0871, Clo1313_2469, Clo1313_2468, Clo1313_1340, Clo1313_1366, Clo1313_1435, Clo1313_1371, Clo1313_0636, Clo1313_2470, Clo1313_1347, Clo1313_1348

Subsystem: Phenylalanine, tyrosine and tryptophan biosynthesis